Cardiolipin Biosynthesis CL(18:0/20:5(5Z,8Z,11Z,14Z,17Z)/14:0/18:0) (SMP0251391)

Organism: Homo sapiens
Category: Metabolite Pathway / Metabolic

Summary
Cardiolipin (CL) is an important component of the inner mitochondrial membrane where it constitutes about 20% of the total lipid composition. It is essential for the optimal function of numerous enzymes that are involved in mitochondrial energy metabolism (Wikipedia). Cardiolipin biosynthesis occurs mainly in the mitochondria, but there also exists an alternative synthesis route for CDP-diacylglycerol that takes place in the endoplasmic reticulum. This second route may supplement this pathway. All membrane-localized enzymes are coloured dark green in the image. First, dihydroxyacetone phosphate (or glycerone phosphate) from glycolysis is used by the cytosolic enzyme glycerol-3-phosphate dehydrogenase [NAD(+)] to synthesize sn-glycerol 3-phosphate. Second, the mitochondrial outer membrane enzyme glycerol-3-phosphate acyltransferase esterifies an acyl-group to the sn-1 position of sn-glycerol 3-phosphate to form 1-acyl-sn-glycerol 3-phosphate (lysophosphatidic acid or LPA). Third, the enzyme 1-acyl-sn-glycerol-3-phosphate acyltransferase converts LPA into phosphatidic acid (PA or 1,2-diacyl-sn-glycerol 3-phosphate) by esterifying an acyl-group to the sn-2 position of the glycerol backbone. PA is then transferred to the inner mitochondrial membrane to continue cardiolipin synthesis. Fourth, magnesium-dependent phosphatidate cytidylyltransferase catalyzes the conversion of PA into CDP-diacylglycerol. Fifth, CDP-diacylglycerol--glycerol-3-phosphate 3-phosphatidyltransferase synthesizes phosphatidylglycerophosphate (PGP). Sixth, phosphatidylglycerophosphatase and protein-tyrosine phosphatase dephosphorylates PGP to form phosphatidylglycerol (PG). Last, cardiolipin synthase catalyzes the synthesis of cardiolipin by transferring a phosphatidyl group from a second CDP-diacylglycerol to PG. It requires a divalent metal cation cofactor.

Reactions among these elements
1. Dihydroxyacetone phosphate + NADH => Glycerol 3-phosphate + NAD; catalyst: Glycerol-3-phosphate dehydrogenase [NAD(+)], cytoplasmic (GPD1)
2. CDP-DG(18:0/20:5(5Z,8Z,11Z,14Z,17Z)) + Glycerol 3-phosphate => PGP(18:0/20:5(5Z,8Z,11Z,14Z,17Z)) + Cytidine monophosphate; catalyst: CDP-diacylglycerol--glycerol-3-phosphate 3-phosphatidyltransferase, mitochondrial
3. LysoPA(18:0/0:0) + Eicosapentaenoyl-CoA => Coenzyme A + PA(18:0/20:5(5Z,8Z,11Z,14Z,17Z)); catalyst: 1-Acyl-sn-glycerol-3-phosphate acyltransferase epsilon

Proteins
Glycerol-3-phosphate dehydrogenase [NAD(+)], cytoplasmic (GPD1, P21695); 1-Acyl-sn-glycerol-3-phosphate acyltransferase epsilon (AGPAT5, Q9NUQ2); Phosphatidate cytidylyltransferase 2 (CDS2, O95674); CDP-diacylglycerol--glycerol-3-phosphate 3-phosphatidyltransferase, mitochondrial (PGS1, Q32NB8); Phosphatidylglycerophosphatase and protein-tyrosine phosphatase 1 (PTPMT1, Q8WUK0); Cardiolipin synthase (CRLS1, Q9UJA2); Glycerol-3-phosphate acyltransferase

Genes in the diagram
GPAM

Metabolites
CDP-DG(14:0/18:0); CDP-DG(18:0/20:5(5Z,8Z,11Z,14Z,17Z)); Coenzyme A; Cytidine monophosphate; Cytidine triphosphate; Dihydroxyacetone phosphate; Eicosapentaenoyl-CoA; Glycerol 3-phosphate; Heptadecanoyl-CoA; Hydrogen Ion; LysoPA(18:0/0:0); NAD; NADH; PA(18:0/20:5(5Z,8Z,11Z,14Z,17Z)); PG(16:0/16:0); PGP(18:0/20:5(5Z,8Z,11Z,14Z,17Z)); Phosphate; Pyrophosphate; Water

References
PMID 16678169, PMID 21173190, PMID 22409430, PMID 18238778, PMID 16460752, PMID 24549054, PMID 7772607, PMID 14702039, PMID 17974005